SRR9275443.asm1 (Gibbons-Lab/2021_microbiome_course_data): Tryptophan metabolism
Organism: an organism or community that the file does not name
3 reactions and 5 genes.
The model file names no subsystems; reactions are grouped by the subsystem or pathway that their identifiers have in BiGG, VMH, KEGG or MetaCyc, so a group may be only a fragment of its pathway.

1. Aldehyde dehydrogenase (indole-3-acetaldehyde, NAD), EC 1.2.1.3
   H2O + Indole 3 acetaldehyde + NAD+ -> 2 H+ + Indole 3 acetate + NADH  (cytosol)
   Genes: k141_19_168
   Rhea 30867, 30868; KEGG R02678; MetaNetX MNXR95744

2. ODH2E
   2 Oxoadipate + CoA + NAD+ -> CO2 + Glutaryl-CoA mitochondria + NADH  (cytosol)

3. Tryptophan transaminase, EC 2.6.1.27
   2-Oxoglutarate + L-Tryptophan <-> L-Glutamate + Indolepyruvate  (cytosol)
   Genes: k141_31_34 or k141_36_25 or k141_43_14 or k141_62_74
   Rhea 14093, 14094; KEGG R00684; MetaNetX MNXR104947